Metabolic pathways - Zingiber officinale (ginger) (part 3 of 16)
KEGG pathway zof01100
Organism: Zingiber officinale (ginger) (Eukaryotes > Plants > Monocots > Ginger family)
Derived from the reference map by orthology, which does not show that the pathway is active here.

[Glycolysis (Embden-Meyerhof pathway), glucose => pyruvate (module M00001, complete in this genome)]
10) Phosphoenolpyruvate <=> Pyruvate. ATP + Pyruvate <=> ADP + Phosphoenolpyruvate (R00200, EC 2.7.1.40). Catalysed by pyruvate kinase: 121969577, 121971383, 121971437, 121974713, 121976220, 121976280, 121979428, 121980950, 121984837, 121984902, 121989267, 121992040, 121995960, 121998215, 122001241, 122007990, 122008477, 122008522, 122012206, 122014280, 122014859, 122014976, 122015485, 122017074, 122019758, 122020031, 122022795, 122023554, 122024687, 122026153, 122026214, 122028783, 122032964, 122033577, 122037906, 122038400, 122045862, 122050973, 122053901, 122055547, 122055992.

[Lycopene biosynthesis, geranylgeranyl-PP => lycopene (module M00097, complete in this genome)]
1) Geranylgeranyl diphosphate <=> Prephytoene diphosphate. 2 Geranylgeranyl diphosphate <=> Diphosphate + Prephytoene diphosphate (R02065, EC 2.5.1.32). Catalysed by 15-cis-phytoene synthase: 121967466, 122005512, 122015062, 122042673, 122046613, 122047179, 122052696.
2) Prephytoene diphosphate <=> 15-cis-Phytoene. Prephytoene diphosphate <=> Diphosphate + 15-cis-Phytoene (R04218, EC 2.5.1.32). Catalysed by 15-cis-phytoene synthase: 121967466, 122005512, 122015062, 122042673, 122046613, 122047179, 122052696.
3) 15-cis-Phytoene <=> 15,9'-dicis-Phytofluene. 15-cis-Phytoene + Plastoquinone <=> 15,9'-dicis-Phytofluene + Plastoquinol (R09653, EC 1.3.5.5). Catalysed by 15-cis-phytoene desaturase: 122042317, 122046833.
4) 15,9'-dicis-Phytofluene <=> 9,15,9'-tricis-zeta-Carotene. 15,9'-dicis-Phytofluene + Plastoquinone <=> 9,15,9'-tricis-zeta-Carotene + Plastoquinol (R09654, EC 1.3.5.5). Catalysed by 15-cis-phytoene desaturase: 122042317, 122046833.
5) 9,15,9'-tricis-zeta-Carotene <=> 9,9'-dicis-zeta-Carotene (R09655, EC 5.2.1.12). Catalysed by zeta-carotene isomerase: 122020335, 122023750.
6) 9,9'-dicis-zeta-Carotene <=> 7,9,9'-tricis-Neurosporene. 9,9'-dicis-zeta-Carotene + Quinone <=> 7,9,9'-tricis-Neurosporene + Hydroquinone (R09656, EC 1.3.5.6). Catalysed by zeta-carotene desaturase: 121971957, 121976980.
7) 7,9,9'-tricis-Neurosporene <=> 7,9,7',9'-tetracis-Lycopene. 7,9,9'-tricis-Neurosporene + Quinone <=> 7,9,7',9'-tetracis-Lycopene + Hydroquinone (R09658, EC 1.3.5.6). Catalysed by zeta-carotene desaturase: 121971957, 121976980.
8) 7,9,7',9'-tetracis-Lycopene <=> Lycopene (R07512, EC 5.2.1.13). Catalysed by prolycopene isomerase: 122042680, 122047185.
9) From the product of step 2: 15-cis-Phytoene <=> all-trans-Phytofluene. Reaction R09692. No gene is listed for this step.
10) all-trans-Phytofluene <=> all-trans-zeta-Carotene. all-trans-Phytofluene + Acceptor <=> all-trans-zeta-Carotene + Reduced acceptor (R04787, EC 1.3.5.5). Catalysed by 15-cis-phytoene desaturase: 122042317, 122046833.
11) all-trans-zeta-Carotene <=> all-trans-Neurosporene. all-trans-zeta-Carotene + Reduced acceptor + Oxygen <=> all-trans-Neurosporene + 2 H2O + Acceptor (R04798, EC 1.3.5.6). Catalysed by zeta-carotene desaturase: 121971957, 121976980.
12) all-trans-Neurosporene <=> Lycopene. all-trans-Neurosporene + Reduced acceptor + Oxygen <=> Lycopene + Acceptor + 2 H2O (R04800, EC 1.3.5.6). Catalysed by zeta-carotene desaturase: 121971957, 121976980.

[Photorespiration (module M00532, complete in this genome)]
1) D-Ribulose 1,5-bisphosphate <=> 2-Phosphoglycolate + 3-Phospho-D-glycerate. D-Ribulose 1,5-bisphosphate + Oxygen <=> 3-Phospho-D-glycerate + 2-Phosphoglycolate (R03140, EC 4.1.1.39). Catalysed by ribulose-bisphosphate carboxylase large chain: 122001764, 122033398, rbcL; ribulose-bisphosphate carboxylase small chain: 122041341, 122045836.
2) 2-Phosphoglycolate <=> Glycolate. 2-Phosphoglycolate + H2O <=> Glycolate + Orthophosphate (R01334, EC 3.1.3.18). Catalysed by phosphoglycolate phosphatase: 121969957, 121975089, 122036795.
3) Glycolate + Oxygen <=> Glyoxylate + Hydrogen peroxide (R00475, EC 1.1.3.15). Catalysed by (S)-2-hydroxy-acid oxidase: 121988566, 121992225, 121996165, 122003018, 122003020, 122007268, 122007269, 122038721.
4) Hydrogen peroxide => Oxygen. 2 Hydrogen peroxide <=> Oxygen + 2 H2O (R00009, EC 1.11.1.6). Catalysed by catalase: 121969953, 121975108, 121980837, 121984709, 122014738.
5) From the product of step 3: Glyoxylate + L-Glutamate <=> 2-Oxoglutarate + Glycine. Glycine + 2-Oxoglutarate <=> Glyoxylate + L-Glutamate (R00372, EC 2.6.1.4, 2.6.1.44). Catalysed by alanine-glyoxylate transaminase / (R)-3-amino-2-methylpropionate-pyruvate transaminase: 121970960, 121976664, 121977134, 121999202, 122000248, 122003836, 122021432, 122036339; alanine-glyoxylate transaminase / serine-glyoxylate transaminase / serine-pyruvate transaminase: 121981532, 122012417, 122017250, 122038099; glutamate--glyoxylate aminotransferase: 122002097, 122006353.
- Alternative to step 5: Glyoxylate <=> Glycine. L-Alanine + Glyoxylate <=> Pyruvate + Glycine (R00369, EC 2.6.1.44). Catalysed by alanine-glyoxylate transaminase / (R)-3-amino-2-methylpropionate-pyruvate transaminase: 121970960, 121976664, 121977134, 121999202, 122000248, 122003836, 122021432, 122036339; alanine-glyoxylate transaminase / serine-glyoxylate transaminase / serine-pyruvate transaminase: 121981532, 122012417, 122017250, 122038099; glutamate--glyoxylate aminotransferase: 122002097, 122006353.
6) Glycine <=> L-Serine. 5,10-Methylenetetrahydrofolate + Glycine + H2O <=> Tetrahydrofolate + L-Serine (R00945, EC 2.1.2.1). Catalysed by glycine hydroxymethyltransferase: 121970204, 121975286, 121983826, 122002140, 122006394, 122008205, 122017206, 122020629, 122036990, 122041691, 122045678, 122046214, 122051455, 122052075, 122055988.
7) L-Serine + Glyoxylate <=> Hydroxypyruvate + Glycine (R00588, EC 2.6.1.45). Catalysed by alanine-glyoxylate transaminase / serine-glyoxylate transaminase / serine-pyruvate transaminase: 121981532, 122012417, 122017250, 122038099.
8) Hydroxypyruvate <=> D-Glycerate. D-Glycerate + NAD+ <=> Hydroxypyruvate + NADH + H+ (R01388, EC 1.1.1.29, 1.1.1.81). Catalysed by glycerate dehydrogenase: 121967144, 122020961, 122024876, 122052337; glyoxylate/hydroxypyruvate reductase: 122042582, 122042585, 122047095. Alternatively: D-Glycerate + NADP+ <=> Hydroxypyruvate + NADPH + H+ (R01392, EC 1.1.1.79, 1.1.1.81). Catalysed by glyoxylate/hydroxypyruvate reductase: 122042582, 122042585, 122047095; glyoxylate/succinic semialdehyde reductase: 121969928, 121975034.
9) D-Glycerate <=> 3-Phospho-D-glycerate. ATP + D-Glycerate <=> ADP + 3-Phospho-D-glycerate (R01514, EC 2.7.1.31). Catalysed by D-glycerate 3-kinase: 121967426, 122025925.
10) From the product of step 7: Glycine <=> Ammonia. Glycine + Tetrahydrofolate + NAD+ <=> 5,10-Methylenetetrahydrofolate + Ammonia + CO2 + NADH + H+ (R01221, EC 1.4.1.27). Catalysed by glycine cleavage system P protein (glycine dehydrogenase): 122012119, 122015032, 122041709, 122046232; dihydrolipoyl dehydrogenase: 121982037, 121985907, 122009962, 122015401, 122031834, 122034484; glycine cleavage system T protein (aminomethyltransferase): 121969493, 121974622, 121988544, 121997424, 122003017, 122007271; glycine cleavage system H protein: 121968645, 121970509, 121979189, 121983838, 122042733, 122047014, 122047248, 122051597, 122056121.

[Histidine biosynthesis, PRPP => histidine (module M00026, complete in this genome)]
1) 5-Phospho-alpha-D-ribose 1-diphosphate <=> 1-(5-Phospho-D-ribosyl)-ATP. 1-(5-Phospho-D-ribosyl)-ATP + Diphosphate <=> ATP + 5-Phospho-alpha-D-ribose 1-diphosphate (R01071, EC 2.4.2.17). Catalysed by ATP phosphoribosyltransferase: 121971350, 121976321, 122009336.
2) 1-(5-Phospho-D-ribosyl)-ATP <=> Phosphoribosyl-AMP. 1-(5-Phospho-D-ribosyl)-ATP + H2O <=> Phosphoribosyl-AMP + Diphosphate (R04035, EC 3.6.1.31). Catalysed by phosphoribosyl-AMP cyclohydrolase / phosphoribosyl-ATP pyrophosphohydrolase: 121992585, 121994065, 121996542, 122031364.
3) Phosphoribosyl-AMP <=> 5-(5-Phospho-D-ribosylaminoformimino)-1-(5-phosphoribosyl)-imidazole-4-carboxamide. Phosphoribosyl-AMP + H2O <=> 5-(5-Phospho-D-ribosylaminoformimino)-1-(5-phosphoribosyl)-imidazole-4-carboxamide (R04037, EC 3.5.4.19). Catalysed by phosphoribosyl-AMP cyclohydrolase / phosphoribosyl-ATP pyrophosphohydrolase: 121992585, 121994065, 121996542, 122031364.
4) 5-(5-Phospho-D-ribosylaminoformimino)-1-(5-phosphoribosyl)-imidazole-4-carboxamide <=> N-(5'-Phospho-D-1'-ribulosylformimino)-5-amino-1-(5''-phospho-D-ribosyl)-4-imidazolecarboxamide (R04640, EC 5.3.1.16). Catalysed by phosphoribosylformimino-5-aminoimidazole carboxamide ribotide isomerase: 122031810, 122035204.
5) N-(5'-Phospho-D-1'-ribulosylformimino)-5-amino-1-(5''-phospho-D-ribosyl)-4-imidazolecarboxamide <=> D-erythro-1-(Imidazol-4-yl)glycerol 3-phosphate. N-(5'-Phospho-D-1'-ribulosylformimino)-5-amino-1-(5''-phospho-D-ribosyl)-4-imidazolecarboxamide + L-Glutamine <=> D-erythro-1-(Imidazol-4-yl)glycerol 3-phosphate + 1-(5'-Phosphoribosyl)-5-amino-4-imidazolecarboxamide + L-Glutamate (R04558, EC 4.3.2.10). Catalysed by imidazole glycerol-phosphate synthase: 121989829, 121998784, 121998787, 122007368, 122036745.
6) D-erythro-1-(Imidazol-4-yl)glycerol 3-phosphate <=> 3-(Imidazol-4-yl)-2-oxopropyl phosphate. D-erythro-1-(Imidazol-4-yl)glycerol 3-phosphate <=> 3-(Imidazol-4-yl)-2-oxopropyl phosphate + H2O (R03457, EC 4.2.1.19). Catalysed by imidazoleglycerol-phosphate dehydratase: 121992526, 121996464.
7) 3-(Imidazol-4-yl)-2-oxopropyl phosphate <=> L-Histidinol phosphate. L-Histidinol phosphate + 2-Oxoglutarate <=> 3-(Imidazol-4-yl)-2-oxopropyl phosphate + L-Glutamate (R03243, EC 2.6.1.9). Catalysed by histidinol-phosphate aminotransferase: 121988301, 122038694.
8) L-Histidinol phosphate <=> L-Histidinol. L-Histidinol phosphate + H2O <=> L-Histidinol + Orthophosphate (R03013, EC 3.1.3.15). Catalysed by inositol-phosphate phosphatase / L-galactose 1-phosphate phosphatase / histidinol-phosphatase: 121971558, 121972880, 121976096, 121978554, 121978561, 121978567.
9) L-Histidinol <=> L-Histidinal. L-Histidinol + NAD+ <=> L-Histidinal + NADH + H+ (R03012, EC 1.1.1.23). Catalysed by histidinol dehydrogenase: 121970558, 121975631, 122001691, 122005987, 122023017, 122026698, 122026785, 122038254, 122038584, 122043666, 122044299, 122054924, 122055073.
10) L-Histidinal <=> L-Histidine. L-Histidinal + H2O + NAD+ <=> L-Histidine + NADH + H+ (R01163, EC 1.1.1.23). Catalysed by histidinol dehydrogenase: 121970558, 121975631, 122001691, 122005987, 122023017, 122026698, 122026785, 122038254, 122038584, 122043666, 122044299, 122054924, 122055073.

[De novo purine biosynthesis, PRPP + glutamine => IMP (module M00048, complete in this genome)]
1) 5-Phospho-alpha-D-ribose 1-diphosphate + L-Glutamine <=> 5-Phosphoribosylamine. 5-Phosphoribosylamine + Diphosphate + L-Glutamate <=> L-Glutamine + 5-Phospho-alpha-D-ribose 1-diphosphate + H2O (R01072, EC 2.4.2.14). Catalysed by amidophosphoribosyltransferase: 122009408, 122009410, 122016418, 122020868, 122024380.
2) 5-Phosphoribosylamine <=> 5'-Phosphoribosylglycinamide. ATP + 5-Phosphoribosylamine + Glycine <=> ADP + Orthophosphate + 5'-Phosphoribosylglycinamide (R04144, EC 6.3.4.13). Catalysed by phosphoribosylamine---glycine ligase: 121989520, 121998452, 122036001, 122036013.
3) 5'-Phosphoribosylglycinamide <=> 5'-Phosphoribosyl-N-formylglycinamide. 10-Formyltetrahydrofolate + 5'-Phosphoribosylglycinamide <=> Tetrahydrofolate + 5'-Phosphoribosyl-N-formylglycinamide (R04325, EC 2.1.2.2). Catalysed by phosphoribosylglycinamide formyltransferase: 121970835, 121976775.
4) 5'-Phosphoribosyl-N-formylglycinamide <=> 2-(Formamido)-N1-(5'-phosphoribosyl)acetamidine. ATP + 5'-Phosphoribosyl-N-formylglycinamide + L-Glutamine + H2O <=> ADP + Orthophosphate + 2-(Formamido)-N1-(5'-phosphoribosyl)acetamidine + L-Glutamate (R04463, EC 6.3.5.3). Catalysed by phosphoribosylformylglycinamidine synthase: 122036255, 122051158, 122055461, 122055908.
5) 2-(Formamido)-N1-(5'-phosphoribosyl)acetamidine <=> Aminoimidazole ribotide. ATP + 2-(Formamido)-N1-(5'-phosphoribosyl)acetamidine <=> ADP + Orthophosphate + Aminoimidazole ribotide (R04208, EC 6.3.3.1). Catalysed by phosphoribosylformylglycinamidine cyclo-ligase: 122027581, 122029735, 122032776, 122033967.
6) Aminoimidazole ribotide <=> 5-Carboxyamino-1-(5-phospho-D-ribosyl)imidazole. Reaction R07404. No gene is listed for this step.
7) 5-Carboxyamino-1-(5-phospho-D-ribosyl)imidazole <=> 1-(5-Phospho-D-ribosyl)-5-amino-4-imidazolecarboxylate. Reaction R07405. No gene is listed for this step.
- Alternative to steps 6-7: Aminoimidazole ribotide <=> 1-(5-Phospho-D-ribosyl)-5-amino-4-imidazolecarboxylate. 1-(5-Phospho-D-ribosyl)-5-amino-4-imidazolecarboxylate <=> Aminoimidazole ribotide + CO2 (R04209, EC 4.1.1.21). Catalysed by phosphoribosylaminoimidazole carboxylase: 122040602, 122045131.
8) 1-(5-Phospho-D-ribosyl)-5-amino-4-imidazolecarboxylate <=> 1-(5'-Phosphoribosyl)-5-amino-4-(N-succinocarboxamide)-imidazole. ATP + 1-(5-Phospho-D-ribosyl)-5-amino-4-imidazolecarboxylate + L-Aspartate <=> ADP + Orthophosphate + 1-(5'-Phosphoribosyl)-5-amino-4-(N-succinocarboxamide)-imidazole (R04591, EC 6.3.2.6). Catalysed by phosphoribosylaminoimidazole-succinocarboxamide synthase: 122031853, 122034400.
9) 1-(5'-Phosphoribosyl)-5-amino-4-(N-succinocarboxamide)-imidazole <=> 1-(5'-Phosphoribosyl)-5-amino-4-imidazolecarboxamide. 1-(5'-Phosphoribosyl)-5-amino-4-(N-succinocarboxamide)-imidazole <=> Fumarate + 1-(5'-Phosphoribosyl)-5-amino-4-imidazolecarboxamide (R04559, EC 4.3.2.2). Catalysed by adenylosuccinate lyase: 121970700, 121975784, 122015094, 122046649.
10) 1-(5'-Phosphoribosyl)-5-amino-4-imidazolecarboxamide <=> 1-(5'-Phosphoribosyl)-5-formamido-4-imidazolecarboxamide. 10-Formyltetrahydrofolate + 1-(5'-Phosphoribosyl)-5-amino-4-imidazolecarboxamide <=> Tetrahydrofolate + 1-(5'-Phosphoribosyl)-5-formamido-4-imidazolecarboxamide (R04560, EC 2.1.2.3). Catalysed by phosphoribosylaminoimidazolecarboxamide formyltransferase / IMP cyclohydrolase: 121992681, 121996641, 122000721, 122003482.
11) 1-(5'-Phosphoribosyl)-5-formamido-4-imidazolecarboxamide <=> IMP. IMP + H2O <=> 1-(5'-Phosphoribosyl)-5-formamido-4-imidazolecarboxamide (R01127, EC 3.5.4.10). Catalysed by phosphoribosylaminoimidazolecarboxamide formyltransferase / IMP cyclohydrolase: 121992681, 121996641, 122000721, 122003482.

[Methionine salvage pathway (module M00034, complete in this genome)]
1) L-Methionine <=> S-Adenosyl-L-methionine. Orthophosphate + Diphosphate + S-Adenosyl-L-methionine <=> ATP + L-Methionine + H2O (R00177, EC 2.5.1.6). Catalysed by S-adenosylmethionine synthetase: 121972020, 121977044, 122012288, 122012293, 122017508, 122023108, 122036337, 122036732, 122039562, 122049041, 122051266, 122051417, 122051421, 122054195, 122055672, 122055678, 122055817.
2) S-Adenosyl-L-methionine <=> S-Adenosylmethioninamine. S-Adenosyl-L-methionine + H+ <=> S-Adenosylmethioninamine + CO2 (R00178, EC 4.1.1.50). Catalysed by S-adenosylmethionine decarboxylase: 121983660, 121988480, 121997362, 122002957, 122007210, 122008682, 122017665, 122038279.
3) S-Adenosylmethioninamine <=> 5'-Methylthioadenosine. S-Adenosylmethioninamine + Putrescine <=> 5'-Methylthioadenosine + Spermidine (R01920, EC 2.5.1.16). Catalysed by spermidine synthase: 121980597, 121984508, 121991916, 121993106, 121995822, 121997084, 122010257, 122016491.
4) 5'-Methylthioadenosine <=> 5-Methylthio-D-ribose. 5'-Methylthioadenosine + H2O <=> Adenine + 5-Methylthio-D-ribose (R01401, EC 3.2.2.16). Catalysed by 5'-methylthioadenosine nucleosidase: 122009319, 122016354.
5) 5-Methylthio-D-ribose <=> S-Methyl-5-thio-D-ribose 1-phosphate. ATP + 5-Methylthio-D-ribose <=> ADP + S-Methyl-5-thio-D-ribose 1-phosphate (R04143, EC 2.7.1.100). Catalysed by 5-methylthioribose kinase: 121971487, 121976165, 122007836, 122014793.
6) S-Methyl-5-thio-D-ribose 1-phosphate <=> S-Methyl-5-thio-D-ribulose 1-phosphate (R04420, EC 5.3.1.23). Catalysed by methylthioribose-1-phosphate isomerase: 121981538, 121985415, 122002654, 122006903.
7) S-Methyl-5-thio-D-ribulose 1-phosphate <=> 2,3-Diketo-5-methylthiopentyl-1-phosphate. S-Methyl-5-thio-D-ribulose 1-phosphate <=> 2,3-Diketo-5-methylthiopentyl-1-phosphate + H2O (R07392, EC 4.2.1.109). Catalysed by methylthioribulose 1-phosphate dehydratase / enolase-phosphatase E1: 122002619, 122006862, 122041634, 122046160.
8) 2,3-Diketo-5-methylthiopentyl-1-phosphate <=> 2-Hydroxy-3-keto-5-methylthiopentenyl-1-phosphate. Reaction R07393. No gene is listed for this step.
9) 2-Hydroxy-3-keto-5-methylthiopentenyl-1-phosphate <=> 1,2-Dihydroxy-5-(methylthio)pent-1-en-3-one. Reaction R07394. No gene is listed for this step.
- Alternative to steps 8-9: 2,3-Diketo-5-methylthiopentyl-1-phosphate <=> 1,2-Dihydroxy-5-(methylthio)pent-1-en-3-one. 2,3-Diketo-5-methylthiopentyl-1-phosphate + H2O <=> 1,2-Dihydroxy-5-(methylthio)pent-1-en-3-one + Orthophosphate (R07395, EC 3.1.3.77). Catalysed by methylthioribulose 1-phosphate dehydratase / enolase-phosphatase E1: 122002619, 122006862, 122041634, 122046160.
10) 1,2-Dihydroxy-5-(methylthio)pent-1-en-3-one <=> 4-Methylthio-2-oxobutanoic acid. 1,2-Dihydroxy-5-(methylthio)pent-1-en-3-one + Oxygen <=> 4-Methylthio-2-oxobutanoic acid + Formate (R07364, EC 1.13.11.54). Catalysed by 1,2-dihydroxy-3-keto-5-methylthiopentene dioxygenase: 121970590, 121971608, 121975659, 121988896, 121997841, 121999618, 122006298, 122012770, 122014700, 122030283.
11) 4-Methylthio-2-oxobutanoic acid => L-Methionine. 4-Methylthio-2-oxobutanoic acid + L-Glutamate <=> L-Methionine + 2-Oxoglutarate (R07396, EC 2.6.1.5). Catalysed by tyrosine aminotransferase: 121982140, 121986016, 122032086, 122034755. Alternatively: L-Glutamine + 4-Methylthio-2-oxobutanoic acid <=> 2-Oxoglutaramate + L-Methionine (R12507, EC 2.6.1.117). Catalysed by L-glutamine---4-(methylsulfanyl)-2-oxobutanoate aminotransferase: 121967377, 122051787, 122052588, 122056318.

[Heme biosynthesis, plants and bacteria, glutamate => heme (module M00121, complete in this genome)]
1) L-Glutamate <=> L-Glutamyl-tRNA(Glu). tRNA(Glu) + L-Glutamate + ATP <=> L-Glutamyl-tRNA(Glu) + Diphosphate + AMP (R05578, EC 6.1.1.17). Catalysed by glutamyl-tRNA synthetase: 121972186, 121977205, 122008110, 122015962, 122051270, 122055813.
2) L-Glutamyl-tRNA(Glu) <=> (S)-4-Amino-5-oxopentanoate. L-Glutamyl-tRNA(Glu) + NADPH + H+ <=> (S)-4-Amino-5-oxopentanoate + tRNA(Glu) + NADP+ (R04109, EC 1.2.1.70). Catalysed by glutamyl-tRNA reductase: 121967578, 121969753, 121974883, 121992913, 121996909, 122020185, 122024935, 122052816.
3) (S)-4-Amino-5-oxopentanoate <=> 5-Aminolevulinate. 5-Aminolevulinate <=> (S)-4-Amino-5-oxopentanoate (R02272, EC 5.4.3.8). Catalysed by glutamate-1-semialdehyde 2,1-aminomutase: 122027132, 122030057, 122031913, 122034449.
4) 5-Aminolevulinate <=> Porphobilinogen. 2 5-Aminolevulinate <=> Porphobilinogen + 2 H2O (R00036, EC 4.2.1.24). Catalysed by porphobilinogen synthase: 122031895, 122034373.
5) Porphobilinogen <=> Hydroxymethylbilane. 4 Porphobilinogen + H2O <=> Hydroxymethylbilane + 4 Ammonia (R00084, EC 2.5.1.61). Catalysed by hydroxymethylbilane synthase: 122012331, 122015750, 122021268, 122024807.
6) Hydroxymethylbilane <=> Uroporphyrinogen III. Hydroxymethylbilane <=> Uroporphyrinogen III + H2O (R03165, EC 4.2.1.75). Catalysed by uroporphyrinogen-III synthase: 122051386, 122055704.
7) Uroporphyrinogen III <=> Coproporphyrinogen III. Uroporphyrinogen III <=> Coproporphyrinogen III + 4 CO2 (R03197, EC 4.1.1.37). Catalysed by uroporphyrinogen decarboxylase: 122027209, 122029587, 122050966, 122055540.
8) Coproporphyrinogen III <=> Protoporphyrinogen IX. Coproporphyrinogen III + Oxygen <=> Protoporphyrinogen IX + 2 CO2 + 2 H2O (R03220, EC 1.3.3.3). Catalysed by coproporphyrinogen III oxidase: 121991972, 121995881.
9) Protoporphyrinogen IX <=> Protoporphyrin. Protoporphyrinogen IX + 3 Oxygen <=> Protoporphyrin + 3 Hydrogen peroxide (R03222, EC 1.3.3.4). Catalysed by protoporphyrinogen/coproporphyrinogen III oxidase: 122010073, 122015956, 122020542, 122024025.
10) Protoporphyrin <=> Heme. Protoporphyrin + Fe2+ <=> Heme + 2 H+ (R00310, EC 4.98.1.1). Catalysed by protoporphyrin/coproporphyrin ferrochelatase: 121970560, 121971996, 121975633, 121977019, 121980046, 121987827, 122051441, 122055656.

[Phylloquinone biosynthesis, chorismate (+ phytyl-PP) => phylloquinol (module M00932, complete in this genome)]
1) Chorismate <=> Isochorismate (R01717, EC 5.4.4.2). Catalysed by menaquinone-specific isochorismate synthase: 122035899, 122035936; isochorismate synthase / 2-succinyl-5-enolpyruvyl-6-hydroxy-3-cyclohexene-1-carboxylate synthase / 2-succinyl-6-hydroxy-2,4-cyclohexadiene-1-carboxylate synthase / o-succinylbenzoate synthase: 122012754, 122017478.
2) Isochorismate <=> 2-Succinyl-5-enolpyruvyl-6-hydroxy-3-cyclohexene-1-carboxylate. Isochorismate + 2-Oxoglutarate <=> 2-Succinyl-5-enolpyruvyl-6-hydroxy-3-cyclohexene-1-carboxylate + CO2 (R08165, EC 2.2.1.9). Catalysed by isochorismate synthase / 2-succinyl-5-enolpyruvyl-6-hydroxy-3-cyclohexene-1-carboxylate synthase / 2-succinyl-6-hydroxy-2,4-cyclohexadiene-1-carboxylate synthase / o-succinylbenzoate synthase: 122012754, 122017478.
3) 2-Succinyl-5-enolpyruvyl-6-hydroxy-3-cyclohexene-1-carboxylate <=> (1R,6R)-6-Hydroxy-2-succinylcyclohexa-2,4-diene-1-carboxylate. 2-Succinyl-5-enolpyruvyl-6-hydroxy-3-cyclohexene-1-carboxylate <=> (1R,6R)-6-Hydroxy-2-succinylcyclohexa-2,4-diene-1-carboxylate + Pyruvate (R08166, EC 4.2.99.20). Catalysed by isochorismate synthase / 2-succinyl-5-enolpyruvyl-6-hydroxy-3-cyclohexene-1-carboxylate synthase / 2-succinyl-6-hydroxy-2,4-cyclohexadiene-1-carboxylate synthase / o-succinylbenzoate synthase: 122012754, 122017478.
4) (1R,6R)-6-Hydroxy-2-succinylcyclohexa-2,4-diene-1-carboxylate <=> 2-Succinylbenzoate. 2-Succinylbenzoate + H2O <=> (1R,6R)-6-Hydroxy-2-succinylcyclohexa-2,4-diene-1-carboxylate (R04031, EC 4.2.1.113). Catalysed by isochorismate synthase / 2-succinyl-5-enolpyruvyl-6-hydroxy-3-cyclohexene-1-carboxylate synthase / 2-succinyl-6-hydroxy-2,4-cyclohexadiene-1-carboxylate synthase / o-succinylbenzoate synthase: 122012754, 122017478.
5) 2-Succinylbenzoate <=> 2-Succinylbenzoyl-CoA. ATP + 2-Succinylbenzoate + CoA <=> AMP + Diphosphate + 2-Succinylbenzoyl-CoA (R04030, EC 6.2.1.26). Catalysed by o-succinylbenzoate---CoA ligase: 121971534, 121976119.
6) 2-Succinylbenzoyl-CoA <=> 1,4-Dihydroxy-2-naphthoyl-CoA. 2-Succinylbenzoyl-CoA <=> 1,4-Dihydroxy-2-naphthoyl-CoA + H2O (R07263, EC 4.1.3.36). Catalysed by naphthoate synthase: 122027177, 122029932, 122032657, 122035083.
7) 1,4-Dihydroxy-2-naphthoyl-CoA <=> 1,4-Dihydroxy-2-naphthoate. 1,4-Dihydroxy-2-naphthoyl-CoA + H2O <=> 1,4-Dihydroxy-2-naphthoate + CoA (R07262, EC 3.1.2.28). Catalysed by 1,4-dihydroxy-2-naphthoyl-CoA hydrolase: 121980945, 121984833, 122000389, 122003940, 122043475, 122043476, 122048011.
8) 1,4-Dihydroxy-2-naphthoate <=> 2-Carboxy-1,4-naphthoquinone. Reaction R12254. No gene is listed for this step.
9) 2-Carboxy-1,4-naphthoquinone + Phytyl diphosphate <=> 2-Phytyl-1,4-naphthoquinone. Phytyl diphosphate + 2-Carboxy-1,4-naphthoquinone <=> 2-Phytyl-1,4-naphthoquinone + Diphosphate + CO2 (R12255, EC 2.5.1.130). Catalysed by 2-carboxy-1,4-naphthoquinone phytyltransferase: 121980673, 122038017.
10) 2-Phytyl-1,4-naphthoquinone <=> Demethylphylloquinol. 2-Phytyl-1,4-naphthoquinone + NADPH + H+ <=> Demethylphylloquinol + NADP+ (R11061, EC 1.6.5.12). Catalysed by demethylphylloquinone reductase: 122008689, 122016738.
11) Demethylphylloquinol <=> Phylloquinol. Demethylphylloquinol + S-Adenosyl-L-methionine <=> Phylloquinol + S-Adenosyl-L-homocysteine (R04994, EC 2.1.1.329). Catalysed by demethylphylloquinol methyltransferase: 122010220, 122017803.

[Riboflavin biosynthesis, plants and bacteria, GTP => riboflavin/FMN/FAD (module M00125, complete in this genome)]
1) GTP <=> 2,5-Diamino-6-(5-phospho-D-ribosylamino)pyrimidin-4(3H)-one. GTP + 4 H2O <=> Formate + 2,5-Diamino-6-(5-phospho-D-ribosylamino)pyrimidin-4(3H)-one + 2 Orthophosphate (R00425, EC 3.5.4.25). Catalysed by 3,4-dihydroxy 2-butanone 4-phosphate synthase / GTP cyclohydrolase II: 121970686, 121975769, 122000853, 122005144, 122012766, 122015476.
2) 2,5-Diamino-6-(5-phospho-D-ribosylamino)pyrimidin-4(3H)-one <=> 5-Amino-6-(5'-phosphoribosylamino)uracil. 2,5-Diamino-6-(5-phospho-D-ribosylamino)pyrimidin-4(3H)-one + H2O <=> 5-Amino-6-(5'-phosphoribosylamino)uracil + Ammonia (R03459, EC 3.5.4.26). Catalysed by diaminohydroxyphosphoribosylaminopyrimidine deaminase / 5-amino-6-(5-phosphoribosylamino)uracil reductase: 121980965, 121984853, 122032387, 122035118.
3) 5-Amino-6-(5'-phosphoribosylamino)uracil <=> 5-Amino-6-(5'-phospho-D-ribitylamino)uracil. 5-Amino-6-(5'-phospho-D-ribitylamino)uracil + NADP+ <=> 5-Amino-6-(5'-phosphoribosylamino)uracil + NADPH + H+ (R03458, EC 1.1.1.193). Catalysed by diaminohydroxyphosphoribosylaminopyrimidine deaminase / 5-amino-6-(5-phosphoribosylamino)uracil reductase: 121980965, 121984853, 122032387, 122035118.
4) 5-Amino-6-(5'-phospho-D-ribitylamino)uracil <=> 5-Amino-6-(1-D-ribitylamino)uracil. 5-Amino-6-(5'-phospho-D-ribitylamino)uracil + H2O <=> 5-Amino-6-(1-D-ribitylamino)uracil + Orthophosphate (R07280, EC 3.1.3.104). Catalysed by FMN hydrolase / 5-amino-6-(5-phospho-D-ribitylamino)uracil phosphatase: 121971982, 121977004; 5-amino-6-(5-phospho-D-ribitylamino)uracil phosphatase: 122000923, 122005210, 122032139, 122034744.
5) New starting compound: D-Ribulose 5-phosphate <=> L-3,4-Dihydroxybutan-2-one 4-phosphate. D-Ribulose 5-phosphate <=> L-3,4-Dihydroxybutan-2-one 4-phosphate + Formate (R07281, EC 4.1.99.12). Catalysed by 3,4-dihydroxy 2-butanone 4-phosphate synthase / GTP cyclohydrolase II: 121970686, 121975769, 122000853, 122005144, 122012766, 122015476.
6) 5-Amino-6-(1-D-ribitylamino)uracil + L-3,4-Dihydroxybutan-2-one 4-phosphate <=> 6,7-Dimethyl-8-(D-ribityl)lumazine. 5-Amino-6-(1-D-ribitylamino)uracil + L-3,4-Dihydroxybutan-2-one 4-phosphate <=> 6,7-Dimethyl-8-(D-ribityl)lumazine + 2 H2O + Orthophosphate (R04457, EC 2.5.1.78). Catalysed by 6,7-dimethyl-8-ribityllumazine synthase: 122041239, 122045737.
7) 6,7-Dimethyl-8-(D-ribityl)lumazine <=> Riboflavin. 2 6,7-Dimethyl-8-(D-ribityl)lumazine <=> Riboflavin + 5-Amino-6-(1-D-ribitylamino)uracil (R00066, EC 2.5.1.9). Catalysed by riboflavin synthase: 122007782, 122016746.
8) Riboflavin <=> FMN. ATP + Riboflavin <=> ADP + FMN (R00549, EC 2.7.1.26). Catalysed by riboflavin kinase / FMN hydrolase: 121992862, 121995008, 121996839, 122000547, 122004099.
9) FMN <=> FAD. ATP + FMN <=> Diphosphate + FAD (R00161, EC 2.7.7.2). Catalysed by FAD synthetase: 121971329, 121976337.

[Leucine degradation, leucine => acetoacetate + acetyl-CoA (module M00036, complete in this genome)]
1) L-Leucine <=> 4-Methyl-2-oxopentanoate. L-Leucine + 2-Oxoglutarate <=> 4-Methyl-2-oxopentanoate + L-Glutamate (R01090, EC 2.6.1.42). Catalysed by branched-chain amino acid aminotransferase: 121982317, 121986204, 122040181, 122041733, 122046256, 122047337.
2) 4-Methyl-2-oxopentanoate + Enzyme N6-(lipoyl)lysine => [Dihydrolipoyllysine-residue (2-methylpropanoyl)transferase] S-(3-methylbutanoyl)dihydrolipoyllysine. 4-Methyl-2-oxopentanoate + Thiamin diphosphate <=> 3-Methyl-1-hydroxybutyl-ThPP + CO2 (R07601, EC 1.2.4.4). Catalysed by 2-oxoisovalerate dehydrogenase E1 component subunit alpha: 122023984, 122024315; 2-oxoisovalerate dehydrogenase E1 component subunit beta: 121981464, 121985341. Then: 3-Methyl-1-hydroxybutyl-ThPP + Enzyme N6-(lipoyl)lysine <=> [Dihydrolipoyllysine-residue (2-methylpropanoyl)transferase] S-(3-methylbutanoyl)dihydrolipoyllysine + Thiamin diphosphate (R07602, EC 1.2.4.4). Catalysed by 2-oxoisovalerate dehydrogenase E1 component subunit alpha: 122023984, 122024315; 2-oxoisovalerate dehydrogenase E1 component subunit beta: 121981464, 121985341.
3) [Dihydrolipoyllysine-residue (2-methylpropanoyl)transferase] S-(3-methylbutanoyl)dihydrolipoyllysine <=> 3-Methylbutanoyl-CoA + Enzyme N6-(dihydrolipoyl)lysine. 3-Methylbutanoyl-CoA + Enzyme N6-(dihydrolipoyl)lysine <=> CoA + [Dihydrolipoyllysine-residue (2-methylpropanoyl)transferase] S-(3-methylbutanoyl)dihydrolipoyllysine (R04097, EC 2.3.1.168). Catalysed by 2-oxoisovalerate dehydrogenase E2 component (dihydrolipoyl transacylase): 121999593, 122006216.
4) Enzyme N6-(dihydrolipoyl)lysine <=> Enzyme N6-(lipoyl)lysine. Enzyme N6-(dihydrolipoyl)lysine + NAD+ <=> Enzyme N6-(lipoyl)lysine + NADH + H+ (R07618, EC 1.8.1.4). Catalysed by dihydrolipoyl dehydrogenase: 121982037, 121985907, 122009962, 122015401, 122031834, 122034484.
5) From the product of step 3: 3-Methylbutanoyl-CoA <=> 3-Methylcrotonyl-CoA. 3-Methylbutanoyl-CoA + FAD <=> 3-Methylcrotonyl-CoA + FADH2 (R04095, EC 1.3.8.4, 1.3.8.7). Catalysed by acyl-CoA dehydrogenase: 122025281; isovaleryl-CoA dehydrogenase: 122002312, 122006571.
6) 3-Methylcrotonyl-CoA <=> 3-Methylglutaconyl-CoA. ATP + 3-Methylcrotonyl-CoA + HCO3- <=> ADP + Orthophosphate + 3-Methylglutaconyl-CoA (R04138, EC 6.4.1.4). Catalysed by 3-methylcrotonyl-CoA carboxylase alpha subunit: 122042560, 122047074; 3-methylcrotonyl-CoA carboxylase beta subunit: 122031786, 122034203.
7) 3-Methylglutaconyl-CoA <=> (S)-3-Hydroxy-3-methylglutaryl-CoA. (S)-3-Hydroxy-3-methylglutaryl-CoA <=> 3-Methylglutaconyl-CoA + H2O (R02085, EC 4.2.1.18). Catalysed by methylglutaconyl-CoA hydratase: 121969793, 121974917.
8) (S)-3-Hydroxy-3-methylglutaryl-CoA <=> Acetoacetate. (S)-3-Hydroxy-3-methylglutaryl-CoA <=> Acetyl-CoA + Acetoacetate (R01360, EC 4.1.3.4). Catalysed by hydroxymethylglutaryl-CoA lyase: 122008891, 122014983, 122029848, 122032358, 122035027.

[Methionine biosynthesis, aspartate => homoserine => methionine (module M00017, complete in this genome)]
1) L-Aspartate <=> 4-Phospho-L-aspartate. ATP + L-Aspartate <=> ADP + 4-Phospho-L-aspartate (R00480, EC 2.7.2.4). Catalysed by aspartate kinase: 122036037, 122051362, 122053324, 122055730; bifunctional aspartokinase / homoserine dehydrogenase 1: 122018929, 122022639.
2) 4-Phospho-L-aspartate <=> L-Aspartate 4-semialdehyde. L-Aspartate 4-semialdehyde + Orthophosphate + NADP+ <=> 4-Phospho-L-aspartate + NADPH + H+ (R02291, EC 1.2.1.11). Catalysed by aspartate-semialdehyde dehydrogenase: 122020492, 122024274.
3) L-Aspartate 4-semialdehyde <=> L-Homoserine. L-Homoserine + NAD+ <=> L-Aspartate 4-semialdehyde + NADH + H+ (R01773, EC 1.1.1.3). Catalysed by bifunctional aspartokinase / homoserine dehydrogenase 1: 122018929, 122022639. Alternatively: L-Homoserine + NADP+ <=> L-Aspartate 4-semialdehyde + NADPH + H+ (R01775, EC 1.1.1.3). Catalysed by bifunctional aspartokinase / homoserine dehydrogenase 1: 122018929, 122022639.
4) L-Homoserine <=> O-Succinyl-L-homoserine. Reaction R01777. No gene is listed for this step.
5) O-Succinyl-L-homoserine <=> L-Cystathionine. O-Succinyl-L-homoserine + L-Cysteine <=> L-Cystathionine + Succinate (R03260, EC 2.5.1.48). Catalysed by cystathionine gamma-synthase: 122002278, 122006536, 122042268, 122046789.
6) From the product of step 3: L-Homoserine <=> O-Phospho-L-homoserine. ATP + L-Homoserine <=> ADP + O-Phospho-L-homoserine (R01771, EC 2.7.1.39). Catalysed by homoserine kinase: 122019085, 122019911, 122023926, 122043209.
7) O-Phospho-L-homoserine <=> L-Cystathionine. O-Phospho-L-homoserine + L-Cysteine <=> L-Cystathionine + Orthophosphate (R13363, EC 2.5.1.160). Catalysed by plant cystathionine gamma-synthase: 122002278, 122006536, 122042268, 122046789.
8) L-Cystathionine <=> L-Homocysteine. L-Cystathionine + H2O <=> L-Homocysteine + Ammonia + Pyruvate (R01286, EC 4.4.1.13). Catalysed by cysteine-S-conjugate beta-lyase: 121969273, 121974387.
